Other Amino Acid Metabolism in Saccharomyces cerevisiae S288C
Subsystem of iMM904_NADcorrected_1127_MTHFDi (tlawrence3/Tasmanian-Devil), a genome-scale metabolic model of Saccharomyces cerevisiae S288C. It holds 7 reactions and 10 genes.

1. N acetylputrescine oxygen oxireductase deaminating (APRTO2), EC 1.4.3.4
   N_Acetylputrescine + H2O + O2 -> Hydrogen_peroxide + N4_Acetylaminobutanal + Ammonium  (cytoplasm)

2. glutathione peridoxase (GTHP)
   2 Reduced_glutathione + Hydrogen_peroxide <-> Oxidized_glutathione + 2 H2O  (cytoplasm)
   Genes: GRX2 or GRX1 or GPX2 or HYR1 or GPX1

3. glutathione oxidoreductase (GTHO)
   Oxidized_glutathione + H + Nicotinamide adenine dinucleotide phosphate reduced -> 2 Reduced_glutathione + Nicotinamide adenine dinucleotide phosphate  (cytoplasm)
   Genes: (GLR1 and GRX2) or (GLR1 and GRX1) or (GLR1 and GRX3) or (GLR1 and GRX4)

4. N4 AcetylaminobutanalNAD oxidoreductase (NABTNO), EC 1.2.1.3
   H2O + N4_Acetylaminobutanal + Nicotinamide adenine dinucleotide -> 4_Acetamidobutanoate + 2 H + Nicotinamide adenine dinucleotide reduced  (cytoplasm)

5. 4 acetamidobutyrate deacetylase (AABTN), EC 3.5.1.63
   4_Acetamidobutanoate + H2O -> 4_Aminobutanoate + Acetate  (cytoplasm)

6. gamma glutamylcysteine synthetase (GLUCYS), EC 6.3.2.2
   ATP + L_Cysteine + L_Glutamate -> ADP + gamma L Glutamyl L cysteine + H + Phosphate  (cytoplasm)
   Genes: GSH1

7. glutathione synthetase (GTHS), EC 6.3.2.3
   ATP + gamma L Glutamyl L cysteine + Glycine -> ADP + Reduced_glutathione + H + Phosphate  (cytoplasm)
   Genes: GSH2

Genes: GSH1, GLR1, GRX2, GRX1, GRX3, GRX4, GPX2, HYR1, GPX1, GSH2